One subsystem of AGORA2 Enterococcus faecalis B1933, a genome-scale metabolic model of Enterococcus faecalis B1933, version 2.01: 4 reactions and 4 genes.

reaction | equation | compartment | EC | gene rule | PMID
Alanyl Aminopeptidase (Cys-Gly) | L-cysteinylglycine + H2O -> L-cysteine + Glycine | cytosol | 3.4.11.1, 3.4.11.2, 3.4.11.23, 3.4.13.-, 3.4.13.18 | SO9_RS15185 or SO9_RS09195 | -
Gamma-Glutamylcysteine Synthetase | ATP + L-cysteine + L-glutamate -> ADP + gamma-L-Glutamyl-L-cysteine + H+ + phosphate | cytosol | 6.3.2.2 | SO9_RS19320 | -
Glutathione Synthetase | ATP + gamma-L-Glutamyl-L-cysteine + Glycine -> ADP + Reduced glutathione + H+ + phosphate | cytosol | 6.3.2.3 | SO9_RS19320 | -
glutathione disulfide reductase | 2 Reduced glutathione + NADP+ <-> Oxidized glutathione + H+ + NADPH | cytosol | 1.8.1.7 | SO9_RS20125 | -

Genes: SO9_RS15185, SO9_RS09195, SO9_RS19320, SO9_RS20125

Subsystem: Glutathione metabolism